Pathway: Metabolic pathways - Acinetobacter bouvetii (part 4 of 7)
KEGG pathway abou01100
Organism: Acinetobacter bouvetii (Prokaryotes > Bacteria > other Gammaproteobacteria > Acinetobacter)
Projected from a reference pathway through KEGG orthologs, so not all of it need apply to this organism.

Methionine biosynthesis, aspartate => homoserine => methionine (module M00017, partly present)
Step 1: L-Aspartate <=> 4-Phospho-L-aspartate. Reaction R00480 (lysC), as in step 1 of module M00016.
Step 2: 4-Phospho-L-aspartate <=> L-Aspartate 4-semialdehyde. Reaction R02291 (asd), as in step 2 of module M00016.
Step 3: L-Aspartate 4-semialdehyde <=> L-Homoserine. Reaction R01773 (hom), as in step 3 of module M00018. Alternatively: Reaction R01775 (hom), as in step 3 of module M00018.
Step 4: L-Homoserine <=> O-Succinyl-L-homoserine. Succinyl-CoA + L-Homoserine <=> CoA + O-Succinyl-L-homoserine (R01777, EC 2.3.1.46). Catalysed by homoserine O-acetyltransferase/O-succinyltransferase: metX (ACBO_26760).
Step 5: O-Succinyl-L-homoserine <=> L-Cystathionine. Reaction R03260. No gene is listed for this step.
Step 6: From the product of step 3: L-Homoserine <=> O-Phospho-L-homoserine. Reaction R01771 (thrH, thrB), as in step 4 of module M00018.
Step 7: O-Phospho-L-homoserine <=> L-Cystathionine. Reaction R13363. No gene is listed for this step.
Step 8: L-Cystathionine <=> L-Homocysteine. L-Cystathionine + H2O <=> L-Homocysteine + Ammonia + Pyruvate (R01286, EC 4.4.1.13). Catalysed by cysteine-S-conjugate beta-lyase: metC (ACBO_03890).
Step 9: L-Homocysteine <=> L-Methionine. 5-Methyltetrahydrofolate + L-Homocysteine <=> Tetrahydrofolate + L-Methionine (R00946, EC 2.1.1.13). Catalysed by 5-methyltetrahydrofolate--homocysteine methyltransferase: metH (ACBO_23510). Alternatively: 5-Methyltetrahydropteroyltri-L-glutamate + L-Homocysteine <=> Tetrahydropteroyltri-L-glutamate + L-Methionine (R04405, EC 2.1.1.14). Catalysed by 5-methyltetrahydropteroyltriglutamate--homocysteine methyltransferase: metE (ACBO_19670).

Reductive citrate cycle (Arnon-Buchanan cycle) (module M00173, partly present)
Step 1: Acetyl-CoA <=> Pyruvate. Reaction R01196 or R10866. No gene is listed for this step.
Step 2: Pyruvate <=> Phosphoenolpyruvate. ATP + Pyruvate + H2O <=> AMP + Phosphoenolpyruvate + Orthophosphate (R00199, EC 2.7.9.2). Catalysed by pyruvate, water dikinase: ppsA (ACBO_18650).
Step 3: Phosphoenolpyruvate <=> Oxaloacetate. Orthophosphate + Oxaloacetate <=> H2O + Phosphoenolpyruvate + CO2 (R00345, EC 4.1.1.31). Catalysed by phosphoenolpyruvate carboxylase: ppc (ACBO_00400).
Step 4: Oxaloacetate <=> (S)-Malate. Reaction R00342 (mdh), as in step 10 of module M00009.
Step 5: (S)-Malate <=> Fumarate. Reaction R01082 (fumA, fumC), as in step 9 of module M00009.
Step 6: Fumarate <=> Succinate. Reaction R02164 (sdhA, sdhB, sdhC, sdhD), as in step 8 of module M00009.
Step 7: Succinate <=> Succinyl-CoA. Reaction R00405 (sucD, sucC), as in step 7 of module M00009.
Step 8: Succinyl-CoA <=> 2-Oxoglutarate. Reaction R01197. No gene is listed for this step.
Step 9: 2-Oxoglutarate <=> Isocitrate. Reaction R00267 (icd2, icd), as in step 3 of module M00009.
Step 10: Isocitrate <=> cis-Aconitate. Reaction R01900 (acnB), as in step 2 of module M00009.
Step 11: cis-Aconitate <=> Citrate. Reaction R01325 (acnB), as in step 2 of module M00009.
Step 12: Citrate <=> (3S)-Citryl-CoA. Reaction R01322. No gene is listed for this step.
Step 13: (3S)-Citryl-CoA <=> Oxaloacetate + Acetyl-CoA. Reaction R00354. No gene is listed for this step.

Riboflavin biosynthesis, plants and bacteria, GTP => riboflavin/FMN/FAD (module M00125, partly present)
Step 1: GTP <=> 2,5-Diamino-6-(5-phospho-D-ribosylamino)pyrimidin-4(3H)-one. GTP + 4 H2O <=> Formate + 2,5-Diamino-6-(5-phospho-D-ribosylamino)pyrimidin-4(3H)-one + 2 Orthophosphate (R00425, EC 3.5.4.25). Catalysed by GTP cyclohydrolase II: ribA (ACBO_03610); 3,4-dihydroxy 2-butanone 4-phosphate synthase / GTP cyclohydrolase II: ribB_1 (ACBO_00920).
Step 2: 2,5-Diamino-6-(5-phospho-D-ribosylamino)pyrimidin-4(3H)-one <=> 5-Amino-6-(5'-phosphoribosylamino)uracil. 2,5-Diamino-6-(5-phospho-D-ribosylamino)pyrimidin-4(3H)-one + H2O <=> 5-Amino-6-(5'-phosphoribosylamino)uracil + Ammonia (R03459, EC 3.5.4.26). Catalysed by diaminohydroxyphosphoribosylaminopyrimidine deaminase / 5-amino-6-(5-phosphoribosylamino)uracil reductase: ribD (ACBO_02000).
Step 3: 5-Amino-6-(5'-phosphoribosylamino)uracil <=> 5-Amino-6-(5'-phospho-D-ribitylamino)uracil. 5-Amino-6-(5'-phospho-D-ribitylamino)uracil + NADP+ <=> 5-Amino-6-(5'-phosphoribosylamino)uracil + NADPH + H+ (R03458, EC 1.1.1.193). Catalysed by diaminohydroxyphosphoribosylaminopyrimidine deaminase / 5-amino-6-(5-phosphoribosylamino)uracil reductase: ribD.
Step 4: 5-Amino-6-(5'-phospho-D-ribitylamino)uracil <=> 5-Amino-6-(1-D-ribitylamino)uracil. Reaction R07280. No gene is listed for this step.
Step 5: New starting compound: D-Ribulose 5-phosphate <=> L-3,4-Dihydroxybutan-2-one 4-phosphate. D-Ribulose 5-phosphate <=> L-3,4-Dihydroxybutan-2-one 4-phosphate + Formate (R07281, EC 4.1.99.12). Catalysed by 3,4-dihydroxy 2-butanone 4-phosphate synthase: ribB_2 (ACBO_08690); 3,4-dihydroxy 2-butanone 4-phosphate synthase / GTP cyclohydrolase II: ribB_1.
Step 6: 5-Amino-6-(1-D-ribitylamino)uracil + L-3,4-Dihydroxybutan-2-one 4-phosphate <=> 6,7-Dimethyl-8-(D-ribityl)lumazine. 5-Amino-6-(1-D-ribitylamino)uracil + L-3,4-Dihydroxybutan-2-one 4-phosphate <=> 6,7-Dimethyl-8-(D-ribityl)lumazine + 2 H2O + Orthophosphate (R04457, EC 2.5.1.78). Catalysed by 6,7-dimethyl-8-ribityllumazine synthase: ribH (ACBO_00910).
Step 7: 6,7-Dimethyl-8-(D-ribityl)lumazine <=> Riboflavin. 2 6,7-Dimethyl-8-(D-ribityl)lumazine <=> Riboflavin + 5-Amino-6-(1-D-ribitylamino)uracil (R00066, EC 2.5.1.9). Catalysed by riboflavin synthase: ribC (ACBO_02020), ACBO_29540.
Step 8: Riboflavin <=> FMN. ATP + Riboflavin <=> ADP + FMN (R00549, EC 2.7.1.26). Catalysed by riboflavin kinase / FMN adenylyltransferase: ribF (ACBO_30670).
Step 9: FMN <=> FAD. ATP + FMN <=> Diphosphate + FAD (R00161, EC 2.7.7.2). Catalysed by riboflavin kinase / FMN adenylyltransferase: ribF.

Ubiquinone biosynthesis, prokaryotes, chorismate (+ polyprenyl-PP) => ubiquinol (module M00117, partly present)
Step 1: Chorismate <=> 4-Hydroxybenzoate. 4-Hydroxybenzoate + Pyruvate <=> Chorismate (R01302, EC 4.1.3.40). Catalysed by chorismate lyase: ubiC (ACBO_09420).
Step 2: 4-Hydroxybenzoate + all-trans-Polyprenyl diphosphate <=> 4-Hydroxy-3-polyprenylbenzoate. all-trans-Polyprenyl diphosphate + 4-Hydroxybenzoate <=> 4-Hydroxy-3-polyprenylbenzoate + Diphosphate (R05000, EC 2.5.1.39). Catalysed by 4-hydroxybenzoate polyprenyltransferase: ubiA (ACBO_09430).
Step 3: 4-Hydroxy-3-polyprenylbenzoate <=> 2-Polyprenylphenol. Reaction R04985. No gene is listed for this step.
Step 4: 2-Polyprenylphenol <=> 2-Polyprenyl-6-hydroxyphenol. 2-Polyprenylphenol + NADPH + H+ + Oxygen <=> 2-Polyprenyl-6-hydroxyphenol + NADP+ + H2O (R08768, EC 1.14.13.240). Catalysed by 2-polyprenylphenol 6-hydroxylase: ubiF (ACBO_22310).
Step 5: 2-Polyprenyl-6-hydroxyphenol <=> 2-Polyprenyl-6-methoxyphenol. 2-Polyprenyl-6-hydroxyphenol + S-Adenosyl-L-methionine <=> 2-Polyprenyl-6-methoxyphenol + S-Adenosyl-L-homocysteine (R08769, EC 2.1.1.222). Catalysed by 2-polyprenyl-6-hydroxyphenyl methylase / 3-demethylubiquinone-9 3-methyltransferase: ubiG (ACBO_30510).
Step 6: 2-Polyprenyl-6-methoxyphenol <=> 2-Methoxy-6-all-trans-polyprenyl-1,4-benzoquinol. 2-Polyprenyl-6-methoxyphenol + Oxygen <=> 2-Methoxy-6-all-trans-polyprenyl-1,4-benzoquinol + H2O (R12658, EC 1.14.13.-). Catalysed by 2-octaprenyl-6-methoxyphenol hydroxylase: ubiH (ACBO_22320).
Step 7: 2-Methoxy-6-all-trans-polyprenyl-1,4-benzoquinol <=> 5-Methoxy-2-methyl-3-(all-trans-polyprenyl)benzene-1,4-diol. S-Adenosyl-L-methionine + 2-Methoxy-6-all-trans-polyprenyl-1,4-benzoquinol <=> S-Adenosyl-L-homocysteine + 5-Methoxy-2-methyl-3-(all-trans-polyprenyl)benzene-1,4-diol (R09737, EC 2.1.1.201). Catalysed by demethylmenaquinone methyltransferase / 2-methoxy-6-polyprenyl-1,4-benzoquinol methylase: ubiE (ACBO_28310).
Step 8: 5-Methoxy-2-methyl-3-(all-trans-polyprenyl)benzene-1,4-diol <=> 3-Demethylubiquinol. 5-Methoxy-2-methyl-3-(all-trans-polyprenyl)benzene-1,4-diol + Reduced acceptor + Oxygen <=> 3-Demethylubiquinol + Acceptor + H2O (R12067, EC 1.14.99.60). Catalysed by 3-demethoxyubiquinol 3-hydroxylase: coq7 (ACBO_18400).
Step 9: 3-Demethylubiquinol <=> Ubiquinol. S-Adenosyl-L-methionine + 3-Demethylubiquinol <=> S-Adenosyl-L-homocysteine + Ubiquinol (R12657, EC 2.1.1.64). Catalysed by 2-polyprenyl-6-hydroxyphenyl methylase / 3-demethylubiquinone-9 3-methyltransferase: ubiG.

C5 isoprenoid biosynthesis, non-mevalonate pathway (module M00096, partly present)
Step 1: D-Glyceraldehyde 3-phosphate + Pyruvate <=> 1-Deoxy-D-xylulose 5-phosphate. Pyruvate + D-Glyceraldehyde 3-phosphate <=> 1-Deoxy-D-xylulose 5-phosphate + CO2 (R05636, EC 2.2.1.7). Catalysed by 1-deoxy-D-xylulose-5-phosphate synthase: dxs (ACBO_03620).
Step 2: 1-Deoxy-D-xylulose 5-phosphate <=> 2-C-Methyl-D-erythritol 4-phosphate. 2-C-Methyl-D-erythritol 4-phosphate + NADP+ <=> 1-Deoxy-D-xylulose 5-phosphate + NADPH + H+ (R05688, EC 1.1.1.267). Catalysed by 1-deoxy-D-xylulose-5-phosphate reductoisomerase: dxr (ACBO_13770).
Step 3: 2-C-Methyl-D-erythritol 4-phosphate <=> 4-(Cytidine 5'-diphospho)-2-C-methyl-D-erythritol. 2-C-Methyl-D-erythritol 4-phosphate + CTP <=> 4-(Cytidine 5'-diphospho)-2-C-methyl-D-erythritol + Diphosphate (R05633, EC 2.7.7.60). Catalysed by 2-C-methyl-D-erythritol 4-phosphate cytidylyltransferase: ispD (ACBO_18020).
Step 4: 4-(Cytidine 5'-diphospho)-2-C-methyl-D-erythritol <=> 2-Phospho-4-(cytidine 5'-diphospho)-2-C-methyl-D-erythritol. 4-(Cytidine 5'-diphospho)-2-C-methyl-D-erythritol + ATP <=> 2-Phospho-4-(cytidine 5'-diphospho)-2-C-methyl-D-erythritol + ADP (R05634, EC 2.7.1.148). Catalysed by 4-diphosphocytidyl-2-C-methyl-D-erythritol kinase: ispE (ACBO_08760).
Step 5: 2-Phospho-4-(cytidine 5'-diphospho)-2-C-methyl-D-erythritol <=> 2-C-Methyl-D-erythritol 2,4-cyclodiphosphate. 2-Phospho-4-(cytidine 5'-diphospho)-2-C-methyl-D-erythritol <=> 2-C-Methyl-D-erythritol 2,4-cyclodiphosphate + CMP (R05637, EC 4.6.1.12). Catalysed by 2-C-methyl-D-erythritol 2,4-cyclodiphosphate synthase: ispF (ACBO_17520).
Step 6: 2-C-Methyl-D-erythritol 2,4-cyclodiphosphate <=> 1-Hydroxy-2-methyl-2-butenyl 4-diphosphate. 2-C-Methyl-D-erythritol 2,4-cyclodiphosphate + 2 Reduced ferredoxin <=> 1-Hydroxy-2-methyl-2-butenyl 4-diphosphate + H2O + 2 Oxidized ferredoxin (R08689, EC 1.17.7.1). Catalysed by (E)-4-hydroxy-3-methylbut-2-enyl-diphosphate synthase: ispG (ACBO_26170). Alternatively: 1-Hydroxy-2-methyl-2-butenyl 4-diphosphate + H2O + Oxidized flavodoxin <=> 2-C-Methyl-D-erythritol 2,4-cyclodiphosphate + Reduced flavodoxin (R10859, EC 1.17.7.3). Catalysed by (E)-4-hydroxy-3-methylbut-2-enyl-diphosphate synthase: ispG.
Step 7: 1-Hydroxy-2-methyl-2-butenyl 4-diphosphate <=> Isopentenyl diphosphate. 1-Hydroxy-2-methyl-2-butenyl 4-diphosphate + 2 Reduced ferredoxin + 2 H+ <=> Isopentenyl diphosphate + 2 Oxidized ferredoxin + H2O (R05884, EC 1.17.7.4). Catalysed by 4-hydroxy-3-methylbut-2-en-1-yl diphosphate reductase: ispH (ACBO_03070).
Step 8: Isopentenyl diphosphate <=> Dimethylallyl diphosphate. Reaction R01123. No gene is listed for this step.

Pentose phosphate pathway (Pentose phosphate cycle) (module M00004, partly present)
Step 1: beta-D-Glucose 6-phosphate <=> D-Glucono-1,5-lactone 6-phosphate. Reaction R02736 or R10907. No gene is listed for this step.
Step 2: D-Glucono-1,5-lactone 6-phosphate <=> 6-Phospho-D-gluconate. Reaction R02035. No gene is listed for this step.
Step 3: 6-Phospho-D-gluconate <=> D-Ribulose 5-phosphate. Reaction R01528 or R10221. No gene is listed for this step.
Step 4: D-Ribulose 5-phosphate <=> D-Xylulose 5-phosphate. Reaction R01529 (rpe), as in step 4 of module M00007.
Step 5: From the product of step 3: D-Ribulose 5-phosphate <=> D-Ribose 5-phosphate. Reaction R01056 (rpiA), as in step 5 of module M00007.
Step 6: D-Ribose 5-phosphate + D-Xylulose 5-phosphate <=> Sedoheptulose 7-phosphate + D-Glyceraldehyde 3-phosphate. Reaction R01641 (tktA), as in step 3 of module M00007.
Step 7: Sedoheptulose 7-phosphate + D-Glyceraldehyde 3-phosphate <=> D-Erythrose 4-phosphate + D-Fructose 6-phosphate. Reaction R08575 (tal), as in step 2 of module M00007.
Step 8: D-Erythrose 4-phosphate + D-Xylulose 5-phosphate <=> D-Fructose 6-phosphate + D-Glyceraldehyde 3-phosphate. Reaction R01067 (tktA), as in step 1 of module M00007.
Step 9: D-Fructose 6-phosphate <=> alpha-D-Glucose 6-phosphate. alpha-D-Glucose 6-phosphate <=> D-Fructose 6-phosphate (R13199, EC 5.3.1.9). Catalysed by glucose-6-phosphate isomerase: pgi (ACBO_00830).
Step 10: alpha-D-Glucose 6-phosphate <=> beta-D-Glucose 6-phosphate (R02739, EC 5.3.1.9). Catalysed by glucose-6-phosphate isomerase: pgi.

Cobalamin biosynthesis, cobyrinate a,c-diamide => cobalamin (module M00122, partly present)
Step 1: Cob(II)yrinate a,c diamide <=> Adenosyl cobyrinate a,c diamide. 2 ATP + 2 Cob(II)yrinate a,c diamide + [Reduced NADPH---hemoprotein reductase] <=> 2 Triphosphate + 2 Adenosyl cobyrinate a,c diamide + [Oxidized NADPH---hemoprotein reductase] (R12184, EC 2.5.1.17). Catalysed by cob(I)alamin adenosyltransferase: ACBO_06030.
Step 2: Adenosyl cobyrinate a,c diamide <=> Adenosyl cobyrinate hexaamide. Reaction R05225. No gene is listed for this step.
Step 3: Adenosyl cobyrinate hexaamide <=> Adenosyl cobinamide. Reaction R07302. No gene is listed for this step.
Step 4: Adenosyl cobinamide <=> Adenosyl cobinamide phosphate. Adenosyl cobinamide + ATP <=> Adenosyl cobinamide phosphate + ADP (R05221, EC 2.7.1.156). Catalysed by adenosylcobinamide kinase / adenosylcobinamide-phosphate guanylyltransferase: cobU (ACBO_17240). Alternatively: Adenosyl cobinamide + GTP <=> Adenosyl cobinamide phosphate + GDP (R06558, EC 2.7.1.156). Catalysed by adenosylcobinamide kinase / adenosylcobinamide-phosphate guanylyltransferase: cobU.
Step 5: Adenosyl cobinamide phosphate <=> Adenosine-GDP-cobinamide. Adenosyl cobinamide phosphate + GTP <=> Adenosine-GDP-cobinamide + Diphosphate (R05222, EC 2.7.7.62). Catalysed by adenosylcobinamide kinase / adenosylcobinamide-phosphate guanylyltransferase: cobU.
Step 6: New starting compound: Dimethylbenzimidazole <=> N1-(5-Phospho-alpha-D-ribosyl)-5,6-dimethylbenzimidazole. Nicotinate D-ribonucleotide + Dimethylbenzimidazole <=> Nicotinate + N1-(5-Phospho-alpha-D-ribosyl)-5,6-dimethylbenzimidazole + H+ (R04148, EC 2.4.2.21). Catalysed by nicotinate-nucleotide--dimethylbenzimidazole phosphoribosyltransferase: cobT (ACBO_17230).
Step 7: N1-(5-Phospho-alpha-D-ribosyl)-5,6-dimethylbenzimidazole <=> alpha-Ribazole. N1-(5-Phospho-alpha-D-ribosyl)-5,6-dimethylbenzimidazole + H2O <=> alpha-Ribazole + Orthophosphate (R04594, EC 3.1.3.73). Catalysed by alpha-ribazole phosphatase: cobC (ACBO_17220).
Step 8: Adenosine-GDP-cobinamide + alpha-Ribazole <=> Cobamide coenzyme. Cobamide coenzyme + GMP <=> Adenosine-GDP-cobinamide + alpha-Ribazole (R05223, EC 2.7.8.26). Catalysed by adenosylcobinamide-GDP ribazoletransferase: cobS (ACBO_17210).

Formaldehyde assimilation, serine pathway (module M00346, partly present)
Step 1: Glycine <=> L-Serine. 5,10-Methylenetetrahydrofolate + Glycine + H2O <=> Tetrahydrofolate + L-Serine (R00945, EC 2.1.2.1). Catalysed by glycine hydroxymethyltransferase: glyA (ACBO_10450).
Step 2: L-Serine <=> Hydroxypyruvate. Reaction R00588. No gene is listed for this step.
Step 3: Hydroxypyruvate <=> D-Glycerate. D-Glycerate + NAD+ <=> Hydroxypyruvate + NADH + H+ (R01388, EC 1.1.1.29, 1.1.1.81). Catalysed by glycerate dehydrogenase: hprA (ACBO_27910); glyoxylate/hydroxypyruvate/2-ketogluconate reductase: tkrA (ACBO_12590).
Step 4: D-Glycerate <=> 2-Phospho-D-glycerate. D-Glycerate + ATP <=> 2-Phospho-D-glycerate + ADP (R08572, EC 2.7.1.165). Catalysed by glycerate 2-kinase: ACBO_27130.
Step 5: 2-Phospho-D-glycerate <=> Phosphoenolpyruvate. Reaction R00658 (eno), as in step 2 of module M00003.
Step 6: Phosphoenolpyruvate <=> Oxaloacetate. Reaction R00345 (ppc), as in step 3 of module M00173.
Step 7: Oxaloacetate <=> (S)-Malate. Reaction R00342 (mdh), as in step 10 of module M00009.
Step 8: (S)-Malate <=> L-Malyl-CoA. Reaction R01256. No gene is listed for this step.
Step 9: L-Malyl-CoA <=> Glyoxylate. Reaction R00473. No gene is listed for this step.
Step 10: Glyoxylate <=> Glycine. Reaction R00588. No gene is listed for this step.

De novo pyrimidine biosynthesis, glutamine (+ PRPP) => UMP (module M00051, partly present)
Step 1: L-Glutamine <=> Carbamoyl phosphate. 2 ATP + L-Glutamine + HCO3- + H2O <=> 2 ADP + Orthophosphate + L-Glutamate + Carbamoyl phosphate (R00575, EC 6.3.5.5). Catalysed by carbamoyl-phosphate synthase large subunit: carB (ACBO_08940); carbamoyl-phosphate synthase small subunit: carA (ACBO_08950).
Step 2: Carbamoyl phosphate <=> N-Carbamoyl-L-aspartate. Carbamoyl phosphate + L-Aspartate <=> Orthophosphate + N-Carbamoyl-L-aspartate (R01397, EC 2.1.3.2). Catalysed by aspartate carbamoyltransferase catalytic subunit: pyrB (ACBO_12250).
Step 3: N-Carbamoyl-L-aspartate <=> (S)-Dihydroorotate. (S)-Dihydroorotate + H2O <=> N-Carbamoyl-L-aspartate (R01993, EC 3.5.2.3). Catalysed by dihydroorotase: pyrX (ACBO_12260), pyrC (ACBO_22080).
Step 4: (S)-Dihydroorotate <=> Orotate. (S)-Dihydroorotate + Quinone <=> Orotate + Hydroquinone (R01868, EC 1.3.5.2). Catalysed by dihydroorotate dehydrogenase: pyrD (ACBO_12540).
Step 5: Orotate + 5-Phospho-alpha-D-ribose 1-diphosphate <=> Orotidine 5'-phosphate. Orotidine 5'-phosphate + Diphosphate <=> Orotate + 5-Phospho-alpha-D-ribose 1-diphosphate (R01870, EC 2.4.2.10). Catalysed by orotate phosphoribosyltransferase: pyrE (ACBO_29940).
Step 6: Orotidine 5'-phosphate <=> UMP. Orotidine 5'-phosphate <=> UMP + CO2 (R00965, EC 4.1.1.23). Catalysed by orotidine-5'-phosphate decarboxylase: pyrF (ACBO_19260).

Pyridoxal phosphate biosynthesis, erythrose-4P => pyridoxal-P (module M00124, partly present)
Step 1: D-Erythrose 4-phosphate <=> 4-Phospho-D-erythronate. Reaction R01825. No gene is listed for this step.
Step 2: 4-Phospho-D-erythronate <=> 2-Oxo-3-hydroxy-4-phosphobutanoate. 4-Phospho-D-erythronate + NAD+ <=> 2-Oxo-3-hydroxy-4-phosphobutanoate + NADH + H+ (R04210, EC 1.1.1.290). Catalysed by erythronate-4-phosphate dehydrogenase: pdxB (ACBO_21720).
Step 3: 2-Oxo-3-hydroxy-4-phosphobutanoate <=> O-Phospho-4-hydroxy-L-threonine. O-Phospho-4-hydroxy-L-threonine + 2-Oxoglutarate <=> 2-Oxo-3-hydroxy-4-phosphobutanoate + L-Glutamate (R05085, EC 2.6.1.52). Catalysed by phosphoserine aminotransferase: serC.
Step 4: O-Phospho-4-hydroxy-L-threonine <=> 2-Amino-3-oxo-4-phosphonooxybutyrate. O-Phospho-4-hydroxy-L-threonine + NAD+ <=> 2-Amino-3-oxo-4-phosphonooxybutyrate + NADH + H+ (R05681, EC 1.1.1.262). Catalysed by 4-hydroxythreonine-4-phosphate dehydrogenase: pdxA (ACBO_25500).
Step 5: 2-Amino-3-oxo-4-phosphonooxybutyrate <=> 3-Amino-2-oxopropyl phosphate. 2-Amino-3-oxo-4-phosphonooxybutyrate <=> 3-Amino-2-oxopropyl phosphate + CO2 (R07406, EC 1.1.1.262). Catalysed by 4-hydroxythreonine-4-phosphate dehydrogenase: pdxA.
Step 6: 3-Amino-2-oxopropyl phosphate <=> Pyridoxine phosphate. 3-Amino-2-oxopropyl phosphate + 1-Deoxy-D-xylulose 5-phosphate <=> Pyridoxine phosphate + Orthophosphate + 2 H2O (R05838, EC 2.6.99.2). Catalysed by pyridoxine 5-phosphate synthase: pdxJ (ACBO_20540).
Step 7: Pyridoxine phosphate <=> Pyridoxal phosphate. Pyridoxine phosphate + Oxygen <=> Hydrogen peroxide + Pyridoxal phosphate (R00278, EC 1.4.3.5). Catalysed by pyridoxamine 5'-phosphate oxidase: pdxH (ACBO_29690).

Thiamine biosynthesis, prokaryotes, AIR (+ DXP/glycine) => TMP/TPP (module M00895, partly present)
Step 1: Sulfur-carrier protein <=> Adenylyl-[sulfur-carrier protein]. Reaction R07459. No gene is listed for this step.
Step 2: Adenylyl-[sulfur-carrier protein] <=> Thiocarboxy-[sulfur-carrier protein]. Reaction R07461. No gene is listed for this step.
Step 3: New starting compound: Glycine <=> Iminoglycine. Glycine + Oxygen <=> Iminoglycine + Hydrogen peroxide (R07463, EC 1.4.3.19). Catalysed by glycine oxidase: ACBO_07590.
Step 4: 1-Deoxy-D-xylulose 5-phosphate + Iminoglycine + Thiocarboxy-[sulfur-carrier protein] <=> 2-[(2R,5Z)-2-Carboxy-4-methylthiazol-5(2H)-ylidene]ethyl phosphate. 1-Deoxy-D-xylulose 5-phosphate + Iminoglycine + Thiocarboxy-[sulfur-carrier protein] <=> 2-[(2R,5Z)-2-Carboxy-4-methylthiazol-5(2H)-ylidene]ethyl phosphate + Sulfur-carrier protein + 2 H2O (R10247, EC 2.8.1.10). Catalysed by thiazole synthase: thiG (ACBO_12410).
Step 5: 2-[(2R,5Z)-2-Carboxy-4-methylthiazol-5(2H)-ylidene]ethyl phosphate <=> 2-(2-Carboxy-4-methylthiazol-5-yl)ethyl phosphate. Reaction R09977. No gene is listed for this step.
Step 6: New starting compound: Aminoimidazole ribotide <=> 4-Amino-2-methyl-5-(phosphooxymethyl)pyrimidine. Aminoimidazole ribotide + S-Adenosyl-L-methionine <=> 4-Amino-2-methyl-5-(phosphooxymethyl)pyrimidine + 5'-Deoxyadenosine + L-Methionine + Formate + CO (R03472, EC 4.1.99.17). Catalysed by phosphomethylpyrimidine synthase: thiC (ACBO_02290).
Step 7: 4-Amino-2-methyl-5-(phosphooxymethyl)pyrimidine <=> 4-Amino-5-hydroxymethyl-2-methylpyrimidine diphosphate. Reaction R04509 (thiED), as in step 3 of module M00899.
Step 8: 4-Amino-5-hydroxymethyl-2-methylpyrimidine diphosphate + 2-(2-Carboxy-4-methylthiazol-5-yl)ethyl phosphate <=> Thiamin monophosphate. 4-Amino-5-hydroxymethyl-2-methylpyrimidine diphosphate + 2-(2-Carboxy-4-methylthiazol-5-yl)ethyl phosphate <=> Thiamin monophosphate + Diphosphate + CO2 (R10712, EC 2.5.1.3). Catalysed by thiamine-phosphate pyrophosphorylase: thiE.
Step 9: Thiamin monophosphate <=> Thiamin diphosphate. ATP + Thiamin monophosphate <=> ADP + Thiamin diphosphate (R00617, EC 2.7.4.16). Catalysed by thiamine-monophosphate kinase: thiL (ACBO_00890).

Leucine degradation, leucine => acetoacetate + acetyl-CoA (module M00036, partly present)
Step 1: L-Leucine <=> 4-Methyl-2-oxopentanoate. L-Leucine + 2-Oxoglutarate <=> 4-Methyl-2-oxopentanoate + L-Glutamate (R01090, EC 2.6.1.42). Catalysed by branched-chain amino acid aminotransferase: ilvE.
Step 2: 4-Methyl-2-oxopentanoate + Enzyme N6-(lipoyl)lysine => [Dihydrolipoyllysine-residue (2-methylpropanoyl)transferase] S-(3-methylbutanoyl)dihydrolipoyllysine. Reaction R07601 then R07602. No gene is listed for this step.
Step 3: [Dihydrolipoyllysine-residue (2-methylpropanoyl)transferase] S-(3-methylbutanoyl)dihydrolipoyllysine <=> 3-Methylbutanoyl-CoA + Enzyme N6-(dihydrolipoyl)lysine. Reaction R04097. No gene is listed for this step.
Step 4: Enzyme N6-(dihydrolipoyl)lysine <=> Enzyme N6-(lipoyl)lysine. Reaction R07618 (pdhD, lpdG), as in step 6 of module M00009.
Step 5: From the product of step 3: 3-Methylbutanoyl-CoA <=> 3-Methylcrotonyl-CoA. 3-Methylbutanoyl-CoA + FAD <=> 3-Methylcrotonyl-CoA + FADH2 (R04095, EC 1.3.8.7). Catalysed by acyl-CoA dehydrogenase: ACBO_16920, acadM.
Step 6: 3-Methylcrotonyl-CoA <=> 3-Methylglutaconyl-CoA. Reaction R04138. No gene is listed for this step.
Step 7: 3-Methylglutaconyl-CoA <=> (S)-3-Hydroxy-3-methylglutaryl-CoA. Reaction R02085. No gene is listed for this step.
Step 8: (S)-3-Hydroxy-3-methylglutaryl-CoA <=> Acetoacetate. (S)-3-Hydroxy-3-methylglutaryl-CoA <=> Acetyl-CoA + Acetoacetate (R01360, EC 4.1.3.4). Catalysed by hydroxymethylglutaryl-CoA lyase: mvaB (ACBO_21780).

Tyrosine degradation, tyrosine => homogentisate (module M00044, partly present)
Step 1: L-Tyrosine <=> 3-(4-Hydroxyphenyl)pyruvate. L-Tyrosine + 2-Oxoglutarate <=> 3-(4-Hydroxyphenyl)pyruvate + L-Glutamate (R00734, EC 2.6.1.1, 2.6.1.57, 2.6.1.9). Catalysed by aspartate aminotransferase: aspC; histidinol-phosphate aminotransferase: hisC, hisC2; aromatic-amino-acid transaminase: tyrB.
Step 2: 3-(4-Hydroxyphenyl)pyruvate <=> Homogentisate. 3-(4-Hydroxyphenyl)pyruvate + Oxygen <=> Homogentisate + CO2 (R02521, EC 1.13.11.27). Catalysed by 4-hydroxyphenylpyruvate dioxygenase: hpd (ACBO_07740).
Step 3: Homogentisate <=> 4-Maleylacetoacetate. Reaction R02519. No gene is listed for this step.
Step 4: 4-Maleylacetoacetate <=> 4-Fumarylacetoacetate (R03181, EC 5.2.1.2). Catalysed by maleylacetoacetate isomerase: hmgA (ACBO_09560).
Step 5: 4-Fumarylacetoacetate <=> Acetoacetate + Fumarate. Acetoacetate + Fumarate <=> 4-Fumarylacetoacetate + H2O (R01364, EC 3.7.1.2). Catalysed by fumarylacetoacetase: hmgB (ACBO_09570).

NAD biosynthesis, aspartate => quinolinate => NAD (module M00115, partly present)
Step 1: L-Aspartate <=> Iminoaspartate. L-Aspartate + Oxygen <=> Iminoaspartate + Hydrogen peroxide (R00481, EC 1.4.3.16). Catalysed by L-aspartate oxidase: nadB (ACBO_20640).
Step 2: Iminoaspartate <=> Quinolinate. Quinolinate + 2 H2O + Orthophosphate <=> Iminoaspartate + Glycerone phosphate (R04292, EC 2.5.1.72). Catalysed by quinolinate synthase: nadA (ACBO_06250).
Step 3: Quinolinate <=> Nicotinate D-ribonucleotide. Nicotinate D-ribonucleotide + Diphosphate + CO2 <=> Quinolinate + 5-Phospho-alpha-D-ribose 1-diphosphate (R03348, EC 2.4.2.19). Catalysed by nicotinate-nucleotide pyrophosphorylase (carboxylating): nadC (ACBO_30450).
Step 4: Nicotinate D-ribonucleotide <=> Deamino-NAD+. Reaction R03005. No gene is listed for this step.
Step 5: Deamino-NAD+ <=> NAD+. ATP + Deamino-NAD+ + L-Glutamine + H2O <=> AMP + Diphosphate + NAD+ + L-Glutamate (R00257, EC 6.3.5.1). Catalysed by NAD+ synthase (glutamine-hydrolysing): nadE2 (ACBO_23150).

Pantothenate biosynthesis, valine/L-aspartate => pantothenate (module M00119, partly present)
Step 1: L-Valine <=> 3-Methyl-2-oxobutanoic acid. Reaction R01214 (ilvE), as in step 5 of module M00019.
Step 2: 3-Methyl-2-oxobutanoic acid <=> 2-Dehydropantoate. 5,10-Methylenetetrahydrofolate + 3-Methyl-2-oxobutanoic acid + H2O <=> Tetrahydrofolate + 2-Dehydropantoate (R01226, EC 2.1.2.11). Catalysed by 3-methyl-2-oxobutanoate hydroxymethyltransferase: panB (ACBO_26070).
Step 3: 2-Dehydropantoate <=> (R)-Pantoate. Reaction R02472. No gene is listed for this step.
Step 4: New starting compound: L-Aspartate <=> beta-Alanine. L-Aspartate <=> beta-Alanine + CO2 (R00489, EC 4.1.1.11). Catalysed by aspartate 1-decarboxylase: panD (ACBO_08720).
Step 5: (R)-Pantoate + beta-Alanine <=> Pantothenate. ATP + (R)-Pantoate + beta-Alanine <=> AMP + Diphosphate + Pantothenate (R02473, EC 6.3.2.1). Catalysed by pantoate--beta-alanine ligase: panC (ACBO_26060).

Molybdenum cofactor biosynthesis, GTP => molybdenum cofactor (module M00880, partly present)
Step 1: GTP <=> (8S)-3',8-Cyclo-7,8-dihydroguanosine 5'-triphosphate. GTP + S-Adenosyl-L-methionine + Reduced acceptor <=> (8S)-3',8-Cyclo-7,8-dihydroguanosine 5'-triphosphate + 5'-Deoxyadenosine + L-Methionine + Acceptor (R09394, EC 4.1.99.22). Catalysed by GTP 3',8-cyclase: moaA (ACBO_15690).
Step 2: (8S)-3',8-Cyclo-7,8-dihydroguanosine 5'-triphosphate <=> Precursor Z. (8S)-3',8-Cyclo-7,8-dihydroguanosine 5'-triphosphate + H2O <=> Precursor Z + Diphosphate (R11372, EC 4.6.1.17). Catalysed by cyclic pyranopterin monophosphate synthase: moaCB (ACBO_15720).
Step 3: Precursor Z <=> Molybdopterin. Precursor Z + 2 Thiocarboxy-[sulfur-carrier protein] <=> Molybdopterin + 2 Sulfur-carrier protein (R09395, EC 2.8.1.12). Catalysed by molybdopterin synthase catalytic subunit: moaE (ACBO_15710).
Step 4: Molybdopterin <=> Adenylated molybdopterin. Reaction R09726. No gene is listed for this step.
Step 5: Adenylated molybdopterin <=> Molybdoenzyme molybdenum cofactor. Adenylated molybdopterin + Molybdate <=> Molybdoenzyme molybdenum cofactor + AMP + H2O (R09735, EC 2.10.1.1). Catalysed by molybdopterin molybdotransferase: moeA (ACBO_15730).

Pyrimidine degradation, uracil => 3-hydroxypropanoate (module M00939, partly present)
Step 1: Uracil <=> (Z)-3-Ureidoacrylate peracid. Uracil + Reduced FMN + Oxygen <=> (Z)-3-Ureidoacrylate peracid + FMN (R09936, EC 1.14.99.46). Catalysed by pyrimidine oxygenase: rutA (ACBO_20440); flavin reductase: rutF_1 (ACBO_19660), rutF_2 (ACBO_20410).
Step 2: (Z)-3-Ureidoacrylate peracid <=> (Z)-3-Peroxyaminoacrylate. (Z)-3-Ureidoacrylate peracid + H2O <=> (Z)-3-Peroxyaminoacrylate + Carbamate (R09947, EC 3.5.1.110). Catalysed by ureidoacrylate peracid hydrolase: rutB (ACBO_20430).
Step 3: (Z)-3-Peroxyaminoacrylate <=> Aminoacrylate (R09982). Catalysed by aminoacrylate peracid reductase: rutC (ACBO_20420).
Step 4: Aminoacrylate <=> 3-Oxopropanoate. Aminoacrylate + H2O <=> 3-Oxopropanoate + Ammonia (R09983, EC 3.5.1.-). Catalysed by aminoacrylate hydrolase: rutD (ACBO_20450).
Step 5: 3-Oxopropanoate <=> 3-Hydroxypropanoate. Reaction R09289. No gene is listed for this step.

Adenine ribonucleotide degradation, AMP => Urate (module M00958, partly present)
Step 1: AMP <=> IMP. Reaction R00181. No gene is listed for this step.
Step 2: IMP <=> Inosine. IMP + H2O <=> Inosine + Orthophosphate (R01126, EC 3.1.3.5, 3.1.3.-). Catalysed by 5'/3'-nucleotidase: surE (ACBO_19880); GMP/IMP 5'-nucleotidase: yrfG (ACBO_13880).
Step 3: From the substrate of step 1: AMP <=> Adenosine. AMP + H2O <=> Adenosine + Orthophosphate (R00183, EC 3.1.3.5). Catalysed by 5'/3'-nucleotidase: surE.
Step 4: Adenosine <=> Inosine. Adenosine + H2O <=> Inosine + Ammonia (R01560, EC 3.5.4.4). Catalysed by purine-nucleoside/S-methyl-5'-thioadenosine phosphorylase / adenosine deaminase: ACBO_08830.
Step 5: Inosine <=> Hypoxanthine. Inosine + Orthophosphate <=> Hypoxanthine + alpha-D-Ribose 1-phosphate (R01863, EC 2.4.2.1). Catalysed by purine-nucleoside/S-methyl-5'-thioadenosine phosphorylase / adenosine deaminase: ACBO_08830; purine/pyrimidine-nucleoside phosphorylase: ACBO_02420.
Step 6: Hypoxanthine <=> Xanthine. Reaction R01768 or R01769. No gene is listed for this step.
Step 7: Xanthine <=> Urate. Reaction R02103 or R02107. No gene is listed for this step.

Methionine degradation (module M00035, partly present)
Step 1: L-Methionine <=> S-Adenosyl-L-methionine. Orthophosphate + Diphosphate + S-Adenosyl-L-methionine <=> ATP + L-Methionine + H2O (R00177, EC 2.5.1.6). Catalysed by S-adenosylmethionine synthetase: metK (ACBO_13150).
Step 2: S-Adenosyl-L-methionine <=> S-Adenosyl-L-homocysteine. S-Adenosyl-L-methionine + DNA cytosine <=> S-Adenosyl-L-homocysteine + 5-Methylcytosine in DNA (R04858, EC 2.1.1.37). Catalysed by DNA (cytosine-5)-methyltransferase 1: ACBO_01120.
Step 3: S-Adenosyl-L-homocysteine <=> L-Homocysteine. S-Adenosyl-L-homocysteine + H2O <=> Adenosine + L-Homocysteine (R00192, EC 3.13.2.1). Catalysed by adenosylhomocysteinase: sahH (ACBO_21650).
Step 4: L-Serine + L-Homocysteine <=> L-Cystathionine. Reaction R01290. No gene is listed for this step.

C1-unit interconversion, prokaryotes (module M00140, partly present)
Step 1: Tetrahydrofolate <=> 5,10-Methylenetetrahydrofolate. Reaction R00945 (glyA), as in step 1 of module M00346.
Step 2: 5,10-Methylenetetrahydrofolate <=> 5,10-Methenyltetrahydrofolate. 5,10-Methylenetetrahydrofolate + NADP+ <=> 5,10-Methenyltetrahydrofolate + NADPH (R01220, EC 1.5.1.5). Catalysed by methylenetetrahydrofolate dehydrogenase (NADP+) / methenyltetrahydrofolate cyclohydrolase: folD (ACBO_22760).
